One subsystem of AGORA2 Campylobacter coli H8, a genome-scale metabolic model of Campylobacter coli H8, version 2.01: 3 reactions and 4 genes.

1. geranoyl-CoA:carbon-dioxide ligase (ADP-forming)
   ATP + cis-Geranyl-CoA + Bicarbonate <=> ADP + H+ + Isohexenyl-glutaconyl-CoA + phosphate  (cytosol)
   Genes: CCO93_RS08220

2. geranial:NAD+ oxidoreductase
   H2O + NAD+ + trans-Citral <=> Geranic acid + 2 H+ + NADH  (cytosol)
   Genes: WP_002804984.1 or CCO93_RS07820

3. 3-hydroxy-5-methylhex-4-enoyl-CoA:NAD+ oxidoreductase
   3-Hydroxy-5-methylhex-4-enoyl-CoA + NAD+ <=> 5-Methyl-3-oxo-4-hexenoyl-CoA + H+ + NADH  (cytosol)
   Genes: WP_002788892.1

Subsystem: Geraniol degradation